ROS detoxification in Mycobacterium abscessus M115
Subsystem of AGORA2 Mycobacterium abscessus M115, a genome-scale metabolic model of Mycobacterium abscessus M115, version 2.01. It holds 3 reactions and 11 genes.
Reactions are grouped by the subsystem they have in other AGORA2 strains.

1. Superoxide Dismutase (SPODM), EC 1.15.1.1
   2 H+ + 2 superoxide → Hydrogen peroxide + O2  (cytoplasm)
   Genes: UUM_RS0103480 or UUM_RS0102360

2. hydrogen peroxide reductase (thioredoxin) (THIORDXi), EC 1.11.1.7
   Hydrogen peroxide + Reduced thioredoxin → 2 H2O + Oxidized thioredoxin  (cytoplasm)
   Genes: UUM_RS0110575 or UUM_RS0114420

3. Hydrogen-Peroxide:Hydrogen-Peroxide Oxidoreductase Ec:1.11.1.6 (r0010)
   2 Hydrogen peroxide → 2 H2O + O2  (cytoplasm)
   Genes: UUM_RS0122945 or UUM_RS0103840 or UUM_RS0121785 or UUM_RS0115145 or UUM_RS0101290 or UUM_RS0103835 or UUM_RS0121475